One subsystem of C_reinhardtii_iCre1355_auto (ankueken/network_reduction_by_balanced_complexes), a genome-scale metabolic model of an organism or community that the file does not name: 13 reactions.
The model file names no subsystems; reactions are grouped by the subsystem or pathway that their identifiers have in BiGG, VMH, KEGG or MetaCyc, so a group may be only a fragment of its pathway.

reaction | equation | compartment | EC | gene rule | PMID
Nad transport, glycosomal | NAD+ [peroxisome] => NAD+ [cytosol] | several | - | - | -
FADH2 transport, glyoxysome | FADH2 [cytosol] => FADH2 [peroxisome] | several | - | - | -
FAD transport by free diffusion, glyoxysome | FAD [cytosol] => FAD [peroxisome] | several | - | - | -
Fatty acyl CoA peroxisomal transport via ABC system | ATP C10H12N5O13P3 [cytosol] + H2O [cytosol] + Palmitoyl-CoA (n-C16:0CoA) [cytosol] => ADP C10H12N5O10P2 [cytosol] + H+ [cytosol] + Phosphate [cytosol] + Palmitoyl-CoA (n-C16:0CoA) [peroxisome] | several | - | - | -
Nad transport, glycosomal | NAD+ [cytosol] => NAD+ [peroxisome] | several | - | - | -
FADH2 transport, glyoxysome | FADH2 [peroxisome] => FADH2 [cytosol] | several | - | - | -
FAD transport by free diffusion, glyoxysome | FAD [peroxisome] => FAD [cytosol] | several | - | - | -
Acetoacetate transport via diffusion, glyoxysome | Acetoacetate [cytosol] => Acetoacetate [peroxisome] | several | - | - | -
Acetoacetate transport via diffusion, glyoxysome | Acetoacetate [peroxisome] => Acetoacetate [cytosol] | several | - | - | -
Acetaldehyde transport via diffusion, glyoxysome | Acetaldehyde [cytosol] => Acetaldehyde [peroxisome] | several | - | - | -
Acetaldehyde transport via diffusion, glyoxysome | Acetaldehyde [peroxisome] => Acetaldehyde [cytosol] | several | - | - | -
Ethanol transport via diffusion, glyoxysome | Ethanol [cytosol] => Ethanol [peroxisome] | several | - | - | -
Ethanol transport via diffusion, glyoxysome | Ethanol [peroxisome] => Ethanol [cytosol] | several | - | - | -

Subsystem: Transport, Peroxisomal